# Cardiolipin Biosynthesis CL(16:0/20:4(5Z,8Z,11Z,14Z)/20:4(5Z,8Z,11Z,14Z)/18:2(9Z,12Z)) (SMP0027330, PW028207)

Organism: Homo sapiens
Category: Metabolic

## Reactions and transport
1. NADH + Dihydroxyacetone phosphate + Hydrogen Ion => NAD + Glycerol 3-phosphate; catalyst: Glycerol-3-phosphate dehydrogenase [NAD(+)], cytoplasmic (GPD1)
2. Palmityl-CoA + Glycerol 3-phosphate => Coenzyme A + LPA(16:0/0:0); catalyst: Glycerol-3-phosphate acyltransferase 1, mitochondrial (GPAM)
3. Arachidonyl-CoA + LPA(16:0/0:0) => Coenzyme A + PA(16:0/20:4(5Z,8Z,11Z,14Z)); catalyst: 1-acyl-sn-glycerol-3-phosphate acyltransferase epsilon (AGPAT5)
4. Cytidine triphosphate + PA(16:0/20:4(5Z,8Z,11Z,14Z)) => CDP-DG(16:0/20:4(5Z,8Z,11Z,14Z)) + Pyrophosphate; catalyst: Phosphatidate cytidylyltransferase 2 (CDS2); EC 2.7.7.41
5. CDP-DG(16:0/20:4(5Z,8Z,11Z,14Z)) + Glycerol 3-phosphate => Cytidine monophosphate + PGP(16:0/20:4(5Z,8Z,11Z,14Z)); catalyst: CDP-diacylglycerol--glycerol-3-phosphate 3-phosphatidyltransferase, mitochondrial (PGS1); EC 2.7.8.5
6. Water + PGP(16:0/20:4(5Z,8Z,11Z,14Z)) => PG(16:0/20:4(5Z,8Z,11Z,14Z)) + Phosphate; catalyst: Phosphatidylglycerophosphatase and protein-tyrosine phosphatase 1 (PTPMT1)
7. PG(16:0/20:4(5Z,8Z,11Z,14Z)) + CDP-DG(20:4(5Z,8Z,11Z,14Z)/18:2(9Z,12Z)) => Cytidine monophosphate + CL(16:0/20:4(5Z,8Z,11Z,14Z)/20:4(5Z,8Z,11Z,14Z)/18:2(9Z,12Z)); catalyst: Cardiolipin synthase (CRLS1)

## Linked pathways
Glycolysis via Dihydroxyacetone phosphate

## Proteins
Phosphatidate cytidylyltransferase 2 (CDS2, O95674); Cardiolipin synthase (CRLS1, Q9UJA2); CDP-diacylglycerol--glycerol-3-phosphate 3-phosphatidyltransferase, mitochondrial (PGS1, Q32NB8); Glycerol-3-phosphate acyltransferase 1, mitochondrial (GPAM, Q9HCL2); Glycerol-3-phosphate dehydrogenase [NAD(+)], cytoplasmic (GPD1, P21695); Phosphatidylglycerophosphatase and protein-tyrosine phosphatase 1 (PTPMT1, Q8WUK0); 1-acyl-sn-glycerol-3-phosphate acyltransferase epsilon (AGPAT5, Q9NUQ2)

## Metabolites
Arachidonyl-CoA; CDP-DG(16:0/20:4(5Z,8Z,11Z,14Z)); CDP-DG(20:4(5Z,8Z,11Z,14Z)/18:2(9Z,12Z)); CL(16:0/20:4(5Z,8Z,11Z,14Z)/20:4(5Z,8Z,11Z,14Z)/18:2(9Z,12Z)); Coenzyme A; Cytidine monophosphate; Cytidine triphosphate; Dihydroxyacetone phosphate; Glycerol 3-phosphate; Hydrogen Ion; LPA(16:0/0:0); NAD; NADH; PA(16:0/20:4(5Z,8Z,11Z,14Z)); PG(16:0/20:4(5Z,8Z,11Z,14Z)); PGP(16:0/20:4(5Z,8Z,11Z,14Z)); Palmityl-CoA; Phosphate; Pyrophosphate; Water

## Summary
Cardiolipin (CL) is an important component of the inner mitochondrial membrane where it constitutes about 20% of the total lipid composition. It is essential for the optimal function of numerous enzymes that are involved in mitochondrial energy metabolism. (Wikipedia) Cardiolipin biosynthesis occurs mainly in the mitochondria, but there also exists an alternative synthesis route for CDP-diacylglycerol that takes place in the endoplasmic reticulum. This second route may supplement this pathway. All membrane-localized enzymes are coloured dark green in the image. First, dihydroxyacetone phosphate (or glycerone phosphate) from glycolysis is used by the cytosolic enzyme glycerol-3-phosphate dehydrogenase [NAD(+)] to synthesize sn-glycerol 3-phosphate. Second, the mitochondrial outer membrane enzyme glycerol-3-phosphate acyltransferase esterifies an acyl-group to the sn-1 position of sn-glycerol 3-phosphate to form 1-acyl-sn-glycerol 3-phosphate (lysophosphatidic acid or LPA). Third, the enzyme 1-acyl-sn-glycerol-3-phosphate acyltransferase converts LPA into phosphatidic acid (PA or 1,2-diacyl-sn-glycerol 3-phosphate) by esterifying an acyl-group to the sn-2 position of the glycerol backbone. PA is then transferred to the inner mitochondrial membrane to continue cardiolipin synthesis. Fourth, magnesium-dependent phosphatidate cytidylyltransferase catalyzes the conversion of PA into CDP-diacylglycerol. Fifth, CDP-diacylglycerol--glycerol-3-phosphate 3-phosphatidyltransferase synthesizes phosphatidylglycerophosphate (PGP). Sixth, phosphatidylglycerophosphatase and protein-tyrosine phosphatase dephosphorylates PGP to form phosphatidylglycerol (PG). Last, cardiolipin synthase catalyzes the synthesis of cardiolipin by transferring a phosphatidyl group from a second CDP-diacylglycerol to PG. It requires a divalent metal cation cofactor.

## References
PMID 16678169, PMID 21173190, PMID 22409430, PMID 18238778, PMID 16460752, PMID 24549054, PMID 7772607, PMID 14702039, PMID 17974005